A KEGG organism pathway
Organism: Halodesulfurarchaeum formicicum HSR6 (Prokaryotes > Archaea > Methanobacteriota > Halodesulfurarchaeum)
Genes are placed on KEGG's reference pathway by orthology. The organism may not use every step.

Genes
- eno (HSR6_0793): enolase; phosphopyruvate hydratase [K01689; EC 4.2.1.11]
- HSR6_1653: ribonuclease R [K12573; EC 3.1.13.1]
- HSR6_0789: ribonuclease J [K12574; EC 3.1.-.-]
- dnaK (HSR6_1000): molecular chaperone DnaK [K04043]

This pathway is RNA degradation - Halodesulfurarchaeum formicicum HSR6.
KEGG pathway hhsr03018
Class: Genetic Information Processing > Folding, sorting and degradation

The correct processing, quality control and turnover of cellular RNA molecules are critical to many aspects in the expression of genetic information. In eukaryotes, two major pathways of mRNA decay exist and both pathways are initiated by poly(A) shortening of the mRNA. In the 5' to 3' pathway, this is followed by decapping which then permits the 5' to 3' exonucleolytic degradation of transcripts. In the 3' to 5' pathway, the exosome, a large multisubunit complex, plays a key role. The exosome exists in archaeal cells, too. In bacteria, endoribonuclease E, a key enzyme involved in RNA decay and processing, organizes a protein complex called degradosome. RNase E or R interacts with the phosphate-dependent exoribonuclease polynucleotide phosphorylase, DEAD-box helicases, and additional factors in the RNA-degrading complex.
